AGORA2 Lachnoclostridium sp YL32: Phenylalanine metabolism
Organism: Lachnoclostridium sp YL32
11 reactions and 13 genes.
Reactions are grouped by the subsystem they have in other AGORA2 strains.

reaction | equation | compartment | EC | gene rule | PMID
3-deoxy-D-arabino-heptulosonate 7-phosphate synthetase | D-Erythrose 4-phosphate + H2O + Phosphoenolpyruvate => 2-Dehydro-3-deoxy-D-arabino-heptonate 7-phosphate + phosphate | cytoplasm | 4.1.2.15 | A4V08_RS05670 and A4V08_RS09720 and unknown gene | -
3-dehydroquinate synthase | 2-Dehydro-3-deoxy-D-arabino-heptonate 7-phosphate => 3-Dehydroquinate + phosphate | cytoplasm | 4.2.3.4 | A4V08_RS01330 | -
3-dehydroquinate dehydratase, irreversible | 3-Dehydroquinate => 3-Dehydroshikimate + H2O | cytoplasm | 4.2.1.10 | A4V08_RS34625 | -
shikimate dehydrogenase | 3-Dehydroshikimate + H+ + NADPH <=> NADP+ + Shikimate | cytoplasm | 1.1.1.25 | A4V08_RS34640 | -
shikimate kinase | ATP + Shikimate => ADP + H+ + Shikimate 5-phosphate | cytoplasm | 2.7.1.71 | A4V08_RS13105 | -
3-phosphoshikimate 1-carboxyvinyltransferase | Phosphoenolpyruvate + Shikimate 5-phosphate <=> 5-O-(1-Carboxyvinyl)-3-phosphoshikimate + phosphate | cytoplasm | 2.5.1.19 | A4V08_RS05680 | -
chorismate synthase | 5-O-(1-Carboxyvinyl)-3-phosphoshikimate => chorismate + phosphate | cytoplasm | 4.2.3.5 | A4V08_RS20160 | -
4-hydroxy-2-oxopentanoate aldolase | 4-Hydroxy-2-oxopentanoate => Acetaldehyde + Pyruvate | cytoplasm | 4.1.3.39 | A4V08_RS22640 or A4V08_RS08660 | -
L-arogenate:2-oxoglutarate aminotransferase | L-Arogenate + Oxaloacetate <=> L-aspartate + Prephenate | cytoplasm | 2.6.1.57 | A4V08_RS34790 | -
prephenate dehydratase | H+ + Prephenate => CO2 + H2O + keto-phenylpyruvate | cytoplasm | 4.2.1.51 | A4V08_RS20480 | -
Phenylalanine Transaminase | 2-Oxoglutarate + L-phenylalanine <=> L-glutamate + keto-phenylpyruvate | cytoplasm | 2.6.1.1, 2.6.1.42, 2.6.1.5, 2.6.1.57, 2.6.1.58, 2.6.1.9 | A4V08_RS34790 or (A4V08_RS34795 and unknown gene) | -

Genes: A4V08_RS20160, A4V08_RS05670, A4V08_RS09720, A4V08_RS01330, A4V08_RS34625, A4V08_RS22640, A4V08_RS08660, A4V08_RS34790, A4V08_RS34795, A4V08_RS20480, A4V08_RS05680, A4V08_RS34640, A4V08_RS13105